One subsystem of Lactobacillus kimchicus JCM 15530 (Tjmoutinho/Lactobacillus), a genome-scale metabolic model of Secundilactobacillus kimchicus JCM 15530: 3 reactions and 3 genes.
The model file names no subsystems; reactions are grouped by the subsystem or pathway that their identifiers have in BiGG, VMH, KEGG or MetaCyc, so a group may be only a fragment of its pathway.

1. (R,R)-Butane-2,3-diol:NAD+ oxidoreductase, EC 1.1.1.4
   NAD + BDOH <-> NADH + H+ + ACTN  (cytosol)
   Genes: 1302272_._5_._peg_._1483 or 1302272_._5_._peg_._2414

2. (R)-Acetoin racemase, EC 5.1.2.4
   ACTN <-> (S)-Acetoin  (cytosol)
   Genes: 1302272_._5_._peg_._208

3. Acetoin:NAD+ oxidoreductase, EC 1.1.1.-, 1.1.1.304, 1.1.1.5
   NAD + ACTN <-> NADH + H+ + DTYL  (cytosol)
   Genes: 1302272_._5_._peg_._1483 or 1302272_._5_._peg_._2414

Genes: 1302272_._5_._peg_._1483, 1302272_._5_._peg_._2414, 1302272_._5_._peg_._208

Subsystem: Butanoate metabolism